Murein Recycling in Bittarella massiliensis GD6
Subsystem of EMBL GEMs Bittarella massiliensis GD6, a genome-scale metabolic model of Bittarella massiliensis GD6. It holds 13 reactions and 7 genes.
The model file names no subsystems; reactions are grouped by the subsystem or pathway that their identifiers have in BiGG, VMH, KEGG or MetaCyc, so a group may be only a fragment of its pathway.

- D-Alanyl-D-alanine + H2O → 2 D-Alanine in the cytosol. D-alanine-D-alanine dipeptidase (EC 3.4.13.22), encoded by WP_059005219.1.
- H2O + Three disacharide linked murein units (tetrapeptide crosslinked tetrapeptide (A2pm->D-ala) & tetrapeptide corsslinked tetrapeptide (A2pm->D-ala)) (middle of chain) → Three disacharide linked murein units (tetrapeptide crosslinked tetrapeptide (A2pm->D-ala), one uncrosslinked tetrapaptide) (middle of chain) in the periplasm. Murein D,D-endopeptidase (murein4px4px4p) (periplasm), no gene assigned.
- Three disacharide linked murein units (tetrapeptide crosslinked tetrapeptide (A2pm->D-ala), one uncrosslinked tetrapaptide) (middle of chain) → N-Acetyl-D-glucosamine(anhydrous)N-Acetylmuramyl-tetrapeptide + Two disacharide linked murein units, tetrapeptide corsslinked tetrapeptide (A2pm->D-ala) (middle of chain) in the periplasm. Murein lytic transglycosylase (murein4px4p4p) (periplasm), encoded by WP_059003400.1.
- N-Acetyl-D-glucosamine(anhydrous)N-Acetylmuramyl-tetrapeptide + H2O → D-Alanine + N-Acetyl-D-glucosamine(anhydrous)N-Acetylmuramyl-tripeptide in the periplasm. N-Acetyl-D-glucosamine(anhydrous)N-Acetylmuramyl-tetrapeptide L,D-carboxypeptidase (periplasmic), no gene assigned.
- N-Acetyl-D-glucosamine(anhydrous)N-Acetylmuramyl-tripeptide + H2O → L-alanine-D-glutamate-meso-2,6-diaminoheptanedioate + N-Acetyl-D-glucosamine(anhydrous)N-Acetylmuramic acid in the periplasm. N-Acetyl-D-glucosamine(anhydrous)N-Acetylmuramyl-tripeptide amidase (periplasm), encoded by WP_059005236.1.
- ATP [cytosol] + H2O [cytosol] + L-alanine-D-glutamate-meso-2,6-diaminoheptanedioate [periplasm] → L-alanine-D-glutamate-meso-2,6-diaminoheptanedioate [cytosol] + ADP [cytosol] + H+ [cytosol] + Phosphate [cytosol]. Tripeptide (LalaDgluMdap) transport via ABC system (periplasm), no gene assigned.
- L-alanine-D-glutamate-meso-2,6-diaminoheptanedioate + H2O → Meso-2,6-Diaminoheptanedioate + L-alanine-D-glutamate in the cytosol. L-alanyl-gamma-D-glutamyl-meso-diaminopimelate hydrolase, no gene assigned.
- L-alanine-D-glutamate ⇌ L-alanine-L-glutamate in the cytosol. L-alanyl-gamma-glutamate epimerase (EC 5.1.1.20), no gene assigned.
- L-alanine-L-glutamate + H2O → L-Alanine + L-Glutamate in the cytosol. L-alanyl-gamma-L-glutamate peptidase (EC 3.4.13.18), encoded by WP_059004322.1.
- H2O + Two disacharide linked murein units, tetrapeptide corsslinked tetrapeptide (A2pm->D-ala) (middle of chain) → Two linked disacharide tetrapeptide murein units (uncrosslinked, middle of chain) in the periplasm. Murein D,D-endopeptidase (murein4px4p) (periplasm), no gene assigned.
- Two linked disacharide tetrapeptide murein units (uncrosslinked, middle of chain) → 2 N-Acetyl-D-glucosamine(anhydrous)N-Acetylmuramyl-tetrapeptide in the periplasm. Murein lytic transglycosylase (murein4p4p) (periplasm), encoded by WP_059003400.1.
- H2O + Two disacharide linked murein units, pentapeptide corsslinked tripeptide (A2pm->A2pm) (middle of chain) → Two linked disacharide pentapeptide and tripeptide murein units (uncrosslinked, middle of chain) in the periplasm. Murein L,D-endopeptidase (murein5px3p) (periplasm), encoded by WP_059005143.1 or WP_082671700.1 or WP_082671723.1.
- Two linked disacharide tripeptide murein units (uncrosslinked, middle of chain) → 2 N-Acetyl-D-glucosamine(anhydrous)N-Acetylmuramyl-tripeptide in the periplasm. Murein lytic transglycosylase (murein3p3p) (periplasm), encoded by WP_059003400.1.